SRR9221913.asm1 (Gibbons-Lab/2021_microbiome_course_data): Murein Biosynthesis
Organism: an organism or community that the file does not name
10 reactions and 6 genes.
The model file names no subsystems; reactions are grouped by the subsystem or pathway that their identifiers have in BiGG, VMH, KEGG or MetaCyc, so a group may be only a fragment of its pathway.

1. N-Acetylneuraminate pyruvate-lyase (ACNPLYS), EC 2.5.1.56
   N-Acetyl-D-mannosamine + H2O + Phosphoenolpyruvate <-> N-Acetylneuraminate + Phosphate  (cytosol)
   Genes: k141_58_579

2. Murein D,D-carboxypeptidase (murein5p3p) (periplasm) (MDDCP5pp), EC 3.4.16.4
   H2O + Two linked disacharide pentapeptide and tripeptide murein units (uncrosslinked, middle of chain) -> D-Alanine + Two linked disacharide tetrapeptide and tripeptide murein units (uncrosslinked, middle of chain)  (periplasm)

3. Murein polymerizing transglycosylase (MPTG)
   2 Undecaprenyl-diphospho-N-acetylmuramoyl-(N-acetylglucosamine)-L-ala-D-glu-meso-2,6-diaminopimeloyl-D-ala-D-ala [cytosol] -> 2 H+ [cytosol] + Two linked disacharide pentapeptide murein units (uncrosslinked, middle of chain) [periplasm] + 2 Undecaprenyl diphosphate [cytosol]
   Genes: k141_0_15 or k141_11_38 or k141_52_108 or k141_52_109 or (k141_0_15 and k141_11_38) or (k141_11_38 and k141_52_108)

4. Murein crosslinking transpeptidase 1A:(A2pm->D-ala) (periplasm) (MCTP1App)
   Two linked disacharide pentapeptide murein units (uncrosslinked, middle of chain) -> D-Alanine + Two disacharide linked murein units, pentapeptide crosslinked tetrapeptide (A2pm->D-ala) (middle of chain)  (periplasm)
   Genes: k141_0_14 or k141_11_38 or (k141_0_14 and k141_11_38)

5. Murein L,D-carboxypeptidase (murein5px4p) (periplasm) (MLDCP1App), EC 3.4.17.13
   H2O + Two disacharide linked murein units, pentapeptide crosslinked tetrapeptide (A2pm->D-ala) (middle of chain) -> D-Alanyl-D-alanine + Two disacharide linked murein units, tripeptide crosslinked tetrapeptide (A2pm->D-ala) (middle of chain)  (periplasm)

6. Murein crosslinking transpeptidase 1B:(A2pm->A2pm) (periplasm) (MCTP1Bpp)
   Two linked disacharide pentapeptide murein units (uncrosslinked, middle of chain) -> D-Alanyl-D-alanine + Two disacharide linked murein units, pentapeptide corsslinked tripeptide (A2pm->A2pm) (middle of chain)  (periplasm)
   Genes: k141_0_14 or k141_11_38

7. Murein L,D-carboxypeptidase (murein5px3p) (periplasm) (MLDCP3App), EC 3.4.17.13
   H2O + Two disacharide linked murein units, pentapeptide corsslinked tripeptide (A2pm->A2pm) (middle of chain) -> D-Alanyl-D-alanine + Two disacharide linked murein units, tripeptide crosslinked tripeptide (A2pm->A2pm) (middle of chain)  (periplasm)

8. Murein polymerizing transglycosylase 2 (three linked units) (MPTG2)
   Two linked disacharide pentapeptide murein units (uncrosslinked, middle of chain) [periplasm] + Undecaprenyl-diphospho-N-acetylmuramoyl-(N-acetylglucosamine)-L-ala-D-glu-meso-2,6-diaminopimeloyl-D-ala-D-ala [cytosol] -> H+ [cytosol] + Three linked disacharide pentapeptide murein units (uncrosslinked, middle of chain) [periplasm] + Undecaprenyl diphosphate [cytosol]
   Genes: k141_0_15 or k141_11_38 or k141_52_108 or (k141_0_15 and k141_11_38) or (k141_11_38 and k141_52_108)

9. Murein crosslinking transpeptidase 1A:(A2pm->D-ala) (periplasm) (MCTP2App)
   Three linked disacharide pentapeptide murein units (uncrosslinked, middle of chain) -> 2 D-Alanine + Three disacharide linked murein units (pentapeptide crosslinked tetrapeptide (A2pm->D-ala) tetrapeptide corsslinked tetrapeptide (A2pm->D-ala)) (middle of chain)  (periplasm)
   Genes: k141_0_14 or k141_11_38 or (k141_0_14 and k141_11_38)

10. Murein D,D-carboxypeptidase (murein5px4px4p) (periplasm) (MDDCP2pp), EC 3.4.16.4
   H2O + Three disacharide linked murein units (pentapeptide crosslinked tetrapeptide (A2pm->D-ala) tetrapeptide corsslinked tetrapeptide (A2pm->D-ala)) (middle of chain) -> D-Alanine + Three disacharide linked murein units (tetrapeptide crosslinked tetrapeptide (A2pm->D-ala) & tetrapeptide corsslinked tetrapeptide (A2pm->D-ala)) (middle of chain)  (periplasm)